AGORA2 Escherichia coli TW10509: Alanine and aspartate metabolism
Organism: Escherichia coli TW10509
10 reactions and 15 genes.

reaction | equation | compartment | EC | gene rule | PMID
Alanine Racemase | L-alanine <-> D-alanine | cytosol | 5.1.1.1 | 656449.3.2374.peg or 656449.3.4022.peg | -
D-alanine--D-alanine ligase (EC 6.3.2.4) | 2 D-alanine + ATP -> ADP + D-Alanyl-D-alanine + H+ + phosphate | cytosol | 6.3.2.4 | - | -
D-Amino acid dehydrogenase | D-alanine + FAD + H2O -> FADH2 + Ammonium + Pyruvate | cytosol | 1.4.99.1 | ERFG_RS13505 | -
Argininosuccinate Lyase | N(omega)-(L-Arginino)succinate <-> L-arginine + Fumarate | cytosol | 4.3.2.1 | 656449.3.2413_25.peg or 656449.3.5148_26.peg | -
Argininosuccinate Synthase | L-aspartate + ATP + L-citrulline -> AMP + N(omega)-(L-Arginino)succinate + H+ + Diphosphate | cytosol | 6.3.4.5 | 656449.3.103_23.peg | -
Asparagine Synthase (Glutamine-Hydrolysing) | L-aspartate + ATP + L-glutamine + H2O -> AMP + L-asparagine + L-glutamate + H+ + Diphosphate | cytosol | 6.3.5.4 | 656449.3.2936_11.peg | -
L-Asparagine Amidohydrolase / Cyanoamino Acid Metabolism / Nitrogen Metabolism Ec:3.5.1.1 Ec:3.5.1.38 | L-asparagine + H2O -> L-aspartate + Ammonium | cytosol | 3.5.1.38 | 656449.3.1668_16.peg or 656449.3.348_15.peg | -
asparagine synthetase | L-aspartate + ATP + Ammonium -> AMP + L-asparagine + H+ + Diphosphate | cytosol | 6.3.1.1 | 656449.3.4080.peg | -
L-aspartase | L-aspartate -> Fumarate + Ammonium | cytosol | 4.3.1.1 | ERFG_RS06260 | -
Aspartate Transaminase | 2-Oxoglutarate + L-aspartate <-> L-glutamate + Oxaloacetate | cytosol | 2.6.1.1 | 656449.3.2034.peg or 656449.3.2614.peg or 656449.3.5126.peg or 656449.3.687.peg | -

Genes: 656449.3.2374.peg, 656449.3.4022.peg, 656449.3.2413_25.peg, 656449.3.5148_26.peg, 656449.3.103_23.peg, 656449.3.2936_11.peg, 656449.3.4080.peg, ERFG_RS06260, 656449.3.2034.peg, 656449.3.2614.peg, 656449.3.5126.peg, 656449.3.687.peg, ERFG_RS13505, 656449.3.1668_16.peg, 656449.3.348_15.peg